SRR9274992.asm1 (Gibbons-Lab/2021_microbiome_course_data): Pentose phosphate pathway
Organism: an organism or community that the file does not name
14 reactions and 12 genes.
The model file names no subsystems; reactions are grouped by the subsystem or pathway that their identifiers have in BiGG, VMH, KEGG or MetaCyc, so a group may be only a fragment of its pathway.

1. Sedoheptulose 1,7-bisphosphate D-glyceraldehyde-3-phosphate-lyase, EC 4.1.2.13
   Sedoheptulose 1,7-bisphosphate <-> Dihydroxyacetone phosphate + D-Erythrose 4-phosphate  (cytosol)
   Genes: k141_53_73

2. Transaldolase, EC 2.2.1.2
   Glyceraldehyde 3-phosphate + Sedoheptulose 7-phosphate <-> D-Erythrose 4-phosphate + D-Fructose 6-phosphate  (cytosol)
   Genes: k141_10_7

3. Transketolase, EC 2.2.1.1
   D-Erythrose 4-phosphate + D-Xylulose 5-phosphate <-> D-Fructose 6-phosphate + Glyceraldehyde 3-phosphate  (cytosol)
   Genes: k141_10_6

4. Transketolase, EC 2.2.1.1
   Alpha-D-Ribose 5-phosphate + D-Xylulose 5-phosphate <-> Glyceraldehyde 3-phosphate + Sedoheptulose 7-phosphate  (cytosol)
   Genes: k141_10_6

5. Glucose 6-phosphate dehydrogenase, EC 1.1.1.363, 1.1.1.49
   D-Glucose 6-phosphate + NADP+ <-> 6-phospho-D-glucono-1,5-lactone + H+ + NADPH  (cytosol)
   Genes: k141_41_149

6. 6-phosphogluconolactonase, EC 3.1.1.31
   6-phospho-D-glucono-1,5-lactone + H2O -> 6-Phospho-D-gluconate + H+  (cytosol)
   Genes: k141_19_105 or k141_41_149 or k141_41_151

7. 6-phosphogluconate dehydratase, EC 4.2.1.12
   6-Phospho-D-gluconate -> 2-Dehydro-3-deoxy-D-gluconate 6-phosphate + H2O  (cytosol)
   Genes: k141_26_61

8. 2-dehydro-3-deoxy-phosphogluconate aldolase, EC 4.1.2.14, 4.1.2.55
   2-Dehydro-3-deoxy-D-gluconate 6-phosphate -> Glyceraldehyde 3-phosphate + Pyruvate  (cytosol)

9. Phosphogluconate dehydrogenase, EC 1.1.1.351, 1.1.1.44
   6-Phospho-D-gluconate + NADP+ -> CO2 + NADPH + D-Ribulose 5-phosphate  (cytosol)
   Genes: k141_41_152

10. Ribulose 5-phosphate 3-epimerase, EC 5.1.3.1
   D-Ribulose 5-phosphate <-> D-Xylulose 5-phosphate  (cytosol)
   Genes: k141_49_204

11. Phosphoketolase (xylulose-5-phosphate utilizing)
   Phosphate + D-Xylulose 5-phosphate -> Acetyl phosphate + Glyceraldehyde 3-phosphate + H2O  (cytosol)
   Genes: k141_29_120

12. Ribose-5-phosphate isomerase, EC 5.3.1.6
   Alpha-D-Ribose 5-phosphate <-> D-Ribulose 5-phosphate  (cytosol)
   Genes: k141_30_6

13. Glucose 6 phosphate isomerase, EC 5.1.3.15, 5.3.1.9
   D-Glucose 6-phosphate <-> Beta D glucose 6 phosphate  (cytosol)
   Genes: k141_2_31

14. Beta-D-Glucose-6-phosphate NADP+ 1-oxoreductase, EC 1.1.1.363, 1.1.1.49
   Beta D glucose 6 phosphate + NADP+ -> 6-phospho-D-glucono-1,5-lactone + H+ + NADPH  (cytosol)
   Genes: k141_41_149

Genes: k141_26_61, k141_53_73, k141_41_149, k141_2_31, k141_41_152, k141_19_105, k141_41_151, k141_29_120, k141_49_204, k141_30_6, k141_10_7, k141_10_6